One subsystem of Path2Models BMID000000141281, a genome-scale metabolic model of Lactococcus garvieae (strain ATCC 49156 / DSM 6783 / NCIMB 13208 / YT-3): 1 reaction and 1 gene.
The model assigns no subsystems; reactions are grouped by the KEGG pathway of their KEGG reaction, so a group may be only a fragment of its pathway. Arrows are two-way because the pipeline did not curate directions.

1. delta2-isopentenyl-diphosphate:tRNA isopentenyltransferase, EC 2.5.1.75, 2.5.1.8
   Dimethylallyl diphosphate + polynucleotide <=> diphosphate(3-) + tRNA containing 6-isopentenyladenosine  (intracellular)
   Genes: LCGT_1501

Subsystem: Zeatin biosynthesis